Cardiolipin Biosynthesis CL(18:2(9Z,12Z)/22:5(4Z,7Z,10Z,13Z,16Z)/22:5(4Z,7Z,10Z,13Z,16Z)/18:0) (SMP0079685, PW080701)

Organism: Bos taurus
Category: Metabolic

Description
Cardiolipin (CL) is an important component of the inner mitochondrial membrane where it constitutes about 20% of the total lipid composition. It is essential for the optimal function of numerous enzymes that are involved in mitochondrial energy metabolism. (Wikipedia) Cardiolipin biosynthesis occurs mainly in the mitochondria, but there also exists an alternative synthesis route for CDP-diacylglycerol that takes place in the endoplasmic reticulum. This second route may supplement this pathway. All membrane-localized enzymes are coloured dark green in the image. First, dihydroxyacetone phosphate (or glycerone phosphate) from glycolysis is used by the cytosolic enzyme glycerol-3-phosphate dehydrogenase [NAD(+)] to synthesize sn-glycerol 3-phosphate. Second, the mitochondrial outer membrane enzyme glycerol-3-phosphate acyltransferase esterifies an acyl-group to the sn-1 position of sn-glycerol 3-phosphate to form 1-acyl-sn-glycerol 3-phosphate (lysophosphatidic acid or LPA). Third, the enzyme 1-acyl-sn-glycerol-3-phosphate acyltransferase converts LPA into phosphatidic acid (PA or 1,2-diacyl-sn-glycerol 3-phosphate) by esterifying an acyl-group to the sn-2 position of the glycerol backbone. PA is then transferred to the inner mitochondrial membrane to continue cardiolipin synthesis. Fourth, magnesium-dependent phosphatidate cytidylyltransferase catalyzes the conversion of PA into CDP-diacylglycerol. Fifth, CDP-diacylglycerol--glycerol-3-phosphate 3-phosphatidyltransferase synthesizes phosphatidylglycerophosphate (PGP). Sixth, phosphatidylglycerophosphatase and protein-tyrosine phosphatase dephosphorylates PGP to form phosphatidylglycerol (PG). Last, cardiolipin synthase catalyzes the synthesis of cardiolipin by transferring a phosphatidyl group from a second CDP-diacylglycerol to PG. It requires a divalent metal cation cofactor.

Proteins
Glycerol-3-phosphate dehydrogenase [NAD(+)], cytoplasmic (GPD1, Q5EA88); Phosphatidate cytidylyltransferase 2 (CDS2, A0JNC1); Dihydroxyacetone phosphate acyltransferase (GNPAT, A4IF87); CDP-diacylglycerol--glycerol-3-phosphate 3-phosphatidyltransferase, mitochondrial (PGS1, Q2KJ28); CRLS1 protein (CRLS1, A5PJS7); Protein tyrosine phosphatase, mitochondrial 1 (PTPMT1, Q2NKZ7); 1-acyl-sn-glycerol-3-phosphate acyltransferase delta (AGPAT4, Q5E9R2)

Metabolites
CDP-DG(18:2(9Z,12Z)/22:5(4Z,7Z,10Z,13Z,16Z)); CDP-DG(22:5(4Z,7Z,10Z,13Z,16Z)/18:0); CL(18:2(9Z,12Z)/22:5(4Z,7Z,10Z,13Z,16Z)/22:5(4Z,7Z,10Z,13Z,16Z)/18:0); Coenzyme A; Cytidine monophosphate; Cytidine triphosphate; Dihydroxyacetone phosphate; Glycerol 3-phosphate; Hydrogen Ion; LPA(18:2(9Z,12Z)/0:0); Linoleoyl-CoA; NAD; NADH; Osbondoyl-CoA; PA(18:2(9Z,12Z)/22:5(4Z,7Z,10Z,13Z,16Z)); PG(18:2(9Z,12Z)/22:5(4Z,7Z,10Z,13Z,16Z)); PGP(18:2(9Z,12Z)/22:5(4Z,7Z,10Z,13Z,16Z)); Phosphate; Pyrophosphate; Water

Steps
1. NADH + Dihydroxyacetone phosphate + Hydrogen Ion => NAD + Glycerol 3-phosphate; enzyme: Glycerol-3-phosphate dehydrogenase [NAD(+)], cytoplasmic (GPD1)
2. Linoleoyl-CoA + Glycerol 3-phosphate => Coenzyme A + LPA(18:2(9Z,12Z)/0:0); enzyme: Dihydroxyacetone phosphate acyltransferase (GNPAT)
3. Osbondoyl-CoA + LPA(18:2(9Z,12Z)/0:0) => Coenzyme A + PA(18:2(9Z,12Z)/22:5(4Z,7Z,10Z,13Z,16Z)); enzyme: 1-acyl-sn-glycerol-3-phosphate acyltransferase delta (AGPAT4)
4. Transport: PA(18:2(9Z,12Z)/22:5(4Z,7Z,10Z,13Z,16Z)) [Mitochondrial Outer Membrane] => PA(18:2(9Z,12Z)/22:5(4Z,7Z,10Z,13Z,16Z)) [Mitochondrial Inner Membrane]
5. PA(18:2(9Z,12Z)/22:5(4Z,7Z,10Z,13Z,16Z)) + Cytidine triphosphate => CDP-DG(18:2(9Z,12Z)/22:5(4Z,7Z,10Z,13Z,16Z)) + Pyrophosphate; enzyme: Phosphatidate cytidylyltransferase 2 (CDS2); EC 2.7.7.41
6. CDP-DG(18:2(9Z,12Z)/22:5(4Z,7Z,10Z,13Z,16Z)) + Glycerol 3-phosphate => Cytidine monophosphate + PGP(18:2(9Z,12Z)/22:5(4Z,7Z,10Z,13Z,16Z)); enzyme: CDP-diacylglycerol--glycerol-3-phosphate 3-phosphatidyltransferase, mitochondrial (PGS1); EC 2.7.8.5
7. Water + PGP(18:2(9Z,12Z)/22:5(4Z,7Z,10Z,13Z,16Z)) => PG(18:2(9Z,12Z)/22:5(4Z,7Z,10Z,13Z,16Z)) + Phosphate; enzyme: Protein tyrosine phosphatase, mitochondrial 1 (PTPMT1)
8. CDP-DG(22:5(4Z,7Z,10Z,13Z,16Z)/18:0) + PG(18:2(9Z,12Z)/22:5(4Z,7Z,10Z,13Z,16Z)) => Cytidine monophosphate + CL(18:2(9Z,12Z)/22:5(4Z,7Z,10Z,13Z,16Z)/22:5(4Z,7Z,10Z,13Z,16Z)/18:0); enzyme: CRLS1 protein (CRLS1)

Linked pathways
Glycolysis via Dihydroxyacetone phosphate